# Metabolic pathways - Campylobacter rectus (part 3 of 5)
KEGG pathway crx01100
Organism: Campylobacter rectus (Prokaryotes > Bacteria > Campylobacterota > Campylobacter)
The steps and any description are KEGG's general ones. This genome's genes are matched to them by orthology.

## De novo purine biosynthesis, PRPP + glutamine => IMP (module M00048, partly present)
(11) 1-(5'-Phosphoribosyl)-5-formamido-4-imidazolecarboxamide <=> IMP. IMP + H2O <=> 1-(5'-Phosphoribosyl)-5-formamido-4-imidazolecarboxamide (R01127, EC 3.5.4.10). Catalysed by phosphoribosylaminoimidazolecarboxamide formyltransferase / IMP cyclohydrolase: purH.

## Reductive citrate cycle (Arnon-Buchanan cycle) (module M00173, partly present)
(1) Acetyl-CoA <=> Pyruvate. 2 Reduced ferredoxin + Acetyl-CoA + CO2 + 2 H+ <=> 2 Oxidized ferredoxin + Pyruvate + CoA (R01196, EC 1.2.7.1, 1.2.7.11). Catalysed by 2-oxoglutarate/2-oxoacid ferredoxin oxidoreductase subunit alpha: oorA; 2-oxoglutarate/2-oxoacid ferredoxin oxidoreductase subunit beta: oorB; pyruvate-ferredoxin/flavodoxin oxidoreductase: por (CRECT_0388). Alternatively: Pyruvate + CoA + Oxidized flavodoxin <=> Acetyl-CoA + CO2 + Reduced flavodoxin (R10866, EC 1.2.8.1). Catalysed by pyruvate-ferredoxin/flavodoxin oxidoreductase: por.
(2) Pyruvate <=> Phosphoenolpyruvate. Reaction R00199 or R00206. No gene is listed for this step.
(3) Phosphoenolpyruvate <=> Oxaloacetate. Reaction R00345. No gene is listed for this step.
  Alternative to steps 2-3: Pyruvate <=> Oxaloacetate. ATP + Pyruvate + HCO3- <=> ADP + Orthophosphate + Oxaloacetate (R00344, EC 6.4.1.1). Catalysed by pyruvate carboxylase subunit A: pycA (CRECT_1424); pyruvate carboxylase subunit B: pycB (CRECT_0496).
(4) Oxaloacetate <=> (S)-Malate. Reaction R00342 (mdh), as in step 10 of module M00009.
(5) (S)-Malate <=> Fumarate. Reaction R01082 (fumC), as in step 9 of module M00009.
(6) Fumarate <=> Succinate. Reaction R02164 (frdA, frdB, frdC), as in step 8 of module M00009.
(7) Succinate <=> Succinyl-CoA. Reaction R00405. No gene is listed for this step.
(8) Succinyl-CoA <=> 2-Oxoglutarate. Reaction R01197 (oorA, oorB, oorD, oorC), as in the alternative to steps 4-5 of module M00009.
(9) 2-Oxoglutarate <=> Isocitrate. Reaction R00267 (icd), as in step 3 of module M00010.
(10) Isocitrate <=> cis-Aconitate. Reaction R01900 (acnB), as in step 2 of module M00010.
(11) cis-Aconitate <=> Citrate. Reaction R01325 (acnB), as in step 2 of module M00010.
(12) Citrate <=> (3S)-Citryl-CoA. Reaction R01322. No gene is listed for this step.
(13) (3S)-Citryl-CoA <=> Oxaloacetate + Acetyl-CoA. Reaction R00354. No gene is listed for this step.

## Tetrahydrofolate biosynthesis, GTP => THF (module M00126, partly present)
(1) GTP <=> Formamidopyrimidine nucleoside triphosphate. Reaction R00428 (folE, CRECT_1506), as in step 1 of module M00988.
(2) Formamidopyrimidine nucleoside triphosphate <=> 2,5-Diaminopyrimidine nucleoside triphosphate. Reaction R05046 (folE, CRECT_1506), as in step 2 of module M00988.
(3) 2,5-Diaminopyrimidine nucleoside triphosphate <=> 2,5-Diamino-6-(5'-triphosphoryl-3',4'-trihydroxy-2'-oxopentyl)-amino-4-oxopyrimidine. Reaction R05048 (folE, CRECT_1506), as in step 3 of module M00988.
(4) 2,5-Diamino-6-(5'-triphosphoryl-3',4'-trihydroxy-2'-oxopentyl)-amino-4-oxopyrimidine <=> 7,8-Dihydroneopterin 3'-triphosphate. Reaction R04639 (folE, CRECT_1506), as in step 4 of module M00988.
(5) 7,8-Dihydroneopterin 3'-triphosphate <=> Dihydroneopterin phosphate. Reaction R04638. No gene is listed for this step.
(6) Dihydroneopterin phosphate <=> 7,8-Dihydroneopterin. Reaction R04621. No gene is listed for this step.
(7) 7,8-Dihydroneopterin <=> 6-(Hydroxymethyl)-7,8-dihydropterin. 7,8-Dihydroneopterin <=> Glycolaldehyde + 6-(Hydroxymethyl)-7,8-dihydropterin (R03504, EC 4.1.2.25). Catalysed by 7,8-dihydroneopterin aldolase/epimerase/oxygenase: folB (CRECT_2054).
(8) 6-(Hydroxymethyl)-7,8-dihydropterin <=> 6-Hydroxymethyl-7,8-dihydropterin diphosphate. ATP + 6-(Hydroxymethyl)-7,8-dihydropterin <=> AMP + 6-Hydroxymethyl-7,8-dihydropterin diphosphate (R03503, EC 2.7.6.3). Catalysed by 2-amino-4-hydroxy-6-hydroxymethyldihydropteridine diphosphokinase: folK (CRECT_0254).
(9) From the product of step 7: 6-(Hydroxymethyl)-7,8-dihydropterin <=> Dihydropteroate. 6-(Hydroxymethyl)-7,8-dihydropterin + 4-Aminobenzoate <=> Dihydropteroate + H2O (R03066, EC 2.5.1.15). Catalysed by dihydropteroate synthase: folP (CRECT_0924).
(10) From the product of step 8: 6-Hydroxymethyl-7,8-dihydropterin diphosphate <=> Dihydropteroate. 6-Hydroxymethyl-7,8-dihydropterin diphosphate + 4-Aminobenzoate <=> Diphosphate + Dihydropteroate (R03067, EC 2.5.1.15). Catalysed by dihydropteroate synthase: folP.
(11) Dihydropteroate <=> Dihydrofolate. ATP + Dihydropteroate + L-Glutamate <=> ADP + Orthophosphate + Dihydrofolate (R02237, EC 6.3.2.12, 6.3.2.17). Catalysed by dihydrofolate synthase / folylpolyglutamate synthase: folC (CRECT_0765).
(12) Dihydrofolate <=> Tetrahydrofolate. Reaction R00936 or R00939. No gene is listed for this step.

## KDO2-lipid A biosynthesis, Raetz pathway, LpxL-LpxM type (module M00060, partly present)
(1) UDP-N-acetyl-alpha-D-glucosamine <=> UDP-3-O-(3-hydroxytetradecanoyl)-N-acetylglucosamine. (3R)-3-Hydroxytetradecanoyl-[acyl-carrier protein] + UDP-N-acetyl-alpha-D-glucosamine <=> Acyl-carrier protein + UDP-3-O-(3-hydroxytetradecanoyl)-N-acetylglucosamine (R04567, EC 2.3.1.129). Catalysed by UDP-N-acetylglucosamine acyltransferase: lpxA (CRECT_2115).
(2) UDP-3-O-(3-hydroxytetradecanoyl)-N-acetylglucosamine <=> UDP-3-O-(3-hydroxytetradecanoyl)-D-glucosamine. UDP-3-O-(3-hydroxytetradecanoyl)-N-acetylglucosamine + H2O <=> UDP-3-O-(3-hydroxytetradecanoyl)-D-glucosamine + Acetate (R04587, EC 3.5.1.108). Catalysed by UDP-3-O-[3-hydroxymyristoyl] N-acetylglucosamine deacetylase: lpxC (CRECT_1967).
(3) UDP-3-O-(3-hydroxytetradecanoyl)-D-glucosamine <=> UDP-2,3-bis(3-hydroxytetradecanoyl)glucosamine. UDP-3-O-(3-hydroxytetradecanoyl)-D-glucosamine + (3R)-3-Hydroxytetradecanoyl-[acyl-carrier protein] <=> UDP-2,3-bis(3-hydroxytetradecanoyl)glucosamine + Acyl-carrier protein (R04550, EC 2.3.1.191). Catalysed by UDP-3-O-[3-hydroxymyristoyl] glucosamine N-acyltransferase: lpxD (CRECT_1153).
(4) UDP-2,3-bis(3-hydroxytetradecanoyl)glucosamine <=> Lipid X. UDP-2,3-bis(3-hydroxytetradecanoyl)glucosamine + H2O <=> UMP + Lipid X (R04549, EC 3.6.1.54). Catalysed by UDP-2,3-diacylglucosamine hydrolase: lpxH (CRECT_2096).
(5) UDP-2,3-bis(3-hydroxytetradecanoyl)glucosamine + Lipid X <=> Lipid A disaccharide. UDP-2,3-bis(3-hydroxytetradecanoyl)glucosamine + Lipid X <=> UDP + Lipid A disaccharide (R04606, EC 2.4.1.182). Catalysed by lipid-A-disaccharide synthase: lpxB (CRECT_2099).
(6) Lipid A disaccharide <=> 2,3,2'3'-Tetrakis(3-hydroxytetradecanoyl)-D-glucosaminyl-1,6-beta-D-glucosamine 1,4'-bisphosphate. ATP + Lipid A disaccharide <=> ADP + 2,3,2'3'-Tetrakis(3-hydroxytetradecanoyl)-D-glucosaminyl-1,6-beta-D-glucosamine 1,4'-bisphosphate (R04657, EC 2.7.1.130). Catalysed by tetraacyldisaccharide 4'-kinase: lpxK (CRECT_1401).
(7) 2,3,2'3'-Tetrakis(3-hydroxytetradecanoyl)-D-glucosaminyl-1,6-beta-D-glucosamine 1,4'-bisphosphate <=> 3-Deoxy-D-manno-octulosonyl-lipid IV(A). 2,3,2'3'-Tetrakis(3-hydroxytetradecanoyl)-D-glucosaminyl-1,6-beta-D-glucosamine 1,4'-bisphosphate + CMP-3-deoxy-D-manno-octulosonate <=> 3-Deoxy-D-manno-octulosonyl-lipid IV(A) + CMP (R04658, EC 2.4.99.12). Catalysed by 3-deoxy-D-manno-octulosonic-acid transferase: kdtA (CRECT_1504).
(8) 3-Deoxy-D-manno-octulosonyl-lipid IV(A) <=> KDO2-lipid IVA. 3-Deoxy-D-manno-octulosonyl-lipid IV(A) + CMP-3-deoxy-D-manno-octulosonate <=> KDO2-lipid IVA + CMP (R05074, EC 2.4.99.13). Catalysed by 3-deoxy-D-manno-octulosonic-acid transferase: kdtA.
(9) KDO2-lipid IVA <=> Lauroyl-KDO2-lipid IV(A). Dodecanoyl-[acyl-carrier protein] + KDO2-lipid IVA <=> Lauroyl-KDO2-lipid IV(A) + Acyl-carrier protein (R05146, EC 2.3.1.241). Catalysed by Kdo2-lipid IVA lauroyltransferase/acyltransferase: waaM (CRECT_1693).
(10) Lauroyl-KDO2-lipid IV(A) <=> KDO2-lipid A. Reaction R05075. No gene is listed for this step.

## Riboflavin biosynthesis, plants and bacteria, GTP => riboflavin/FMN/FAD (module M00125, partly present)
(1) GTP <=> 2,5-Diamino-6-(5-phospho-D-ribosylamino)pyrimidin-4(3H)-one. GTP + 4 H2O <=> Formate + 2,5-Diamino-6-(5-phospho-D-ribosylamino)pyrimidin-4(3H)-one + 2 Orthophosphate (R00425, EC 3.5.4.25). Catalysed by GTP cyclohydrolase II: ribA (CRECT_1832); 3,4-dihydroxy 2-butanone 4-phosphate synthase / GTP cyclohydrolase II: ribAB (CRECT_1265).
(2) 2,5-Diamino-6-(5-phospho-D-ribosylamino)pyrimidin-4(3H)-one <=> 5-Amino-6-(5'-phosphoribosylamino)uracil. 2,5-Diamino-6-(5-phospho-D-ribosylamino)pyrimidin-4(3H)-one + H2O <=> 5-Amino-6-(5'-phosphoribosylamino)uracil + Ammonia (R03459, EC 3.5.4.26). Catalysed by diaminohydroxyphosphoribosylaminopyrimidine deaminase / 5-amino-6-(5-phosphoribosylamino)uracil reductase: ribD (CRECT_0247).
(3) 5-Amino-6-(5'-phosphoribosylamino)uracil <=> 5-Amino-6-(5'-phospho-D-ribitylamino)uracil. 5-Amino-6-(5'-phospho-D-ribitylamino)uracil + NADP+ <=> 5-Amino-6-(5'-phosphoribosylamino)uracil + NADPH + H+ (R03458, EC 1.1.1.193). Catalysed by diaminohydroxyphosphoribosylaminopyrimidine deaminase / 5-amino-6-(5-phosphoribosylamino)uracil reductase: ribD.
(4) 5-Amino-6-(5'-phospho-D-ribitylamino)uracil <=> 5-Amino-6-(1-D-ribitylamino)uracil. Reaction R07280. No gene is listed for this step.
(5) New starting compound: D-Ribulose 5-phosphate <=> L-3,4-Dihydroxybutan-2-one 4-phosphate. D-Ribulose 5-phosphate <=> L-3,4-Dihydroxybutan-2-one 4-phosphate + Formate (R07281, EC 4.1.99.12). Catalysed by 3,4-dihydroxy 2-butanone 4-phosphate synthase / GTP cyclohydrolase II: ribAB.
(6) 5-Amino-6-(1-D-ribitylamino)uracil + L-3,4-Dihydroxybutan-2-one 4-phosphate <=> 6,7-Dimethyl-8-(D-ribityl)lumazine. 5-Amino-6-(1-D-ribitylamino)uracil + L-3,4-Dihydroxybutan-2-one 4-phosphate <=> 6,7-Dimethyl-8-(D-ribityl)lumazine + 2 H2O + Orthophosphate (R04457, EC 2.5.1.78). Catalysed by 6,7-dimethyl-8-ribityllumazine synthase: ribH (CRECT_1649).
(7) 6,7-Dimethyl-8-(D-ribityl)lumazine <=> Riboflavin. 2 6,7-Dimethyl-8-(D-ribityl)lumazine <=> Riboflavin + 5-Amino-6-(1-D-ribitylamino)uracil (R00066, EC 2.5.1.9). Catalysed by riboflavin synthase: ribE (CRECT_1779).
(8) Riboflavin <=> FMN. ATP + Riboflavin <=> ADP + FMN (R00549, EC 2.7.1.26). Catalysed by riboflavin kinase / FMN adenylyltransferase: ribF (CRECT_0927).
(9) FMN <=> FAD. ATP + FMN <=> Diphosphate + FAD (R00161, EC 2.7.7.2). Catalysed by riboflavin kinase / FMN adenylyltransferase: ribF.

## Thiamine biosynthesis, prokaryotes, AIR (+ DXP/tyrosine) => TMP/TPP (module M00127, partly present)
(1) Sulfur-carrier protein <=> Adenylyl-[sulfur-carrier protein]. Sulfur-carrier protein + ATP <=> Adenylyl-[sulfur-carrier protein] + Diphosphate (R07459, EC 2.7.7.73). Catalysed by sulfur carrier protein ThiS adenylyltransferase: thiF (CRECT_0249).
(2) Adenylyl-[sulfur-carrier protein] <=> Thiocarboxy-[sulfur-carrier protein]. Reaction R07461. No gene is listed for this step.
(3) New starting compound: L-Tyrosine <=> Iminoglycine. L-Tyrosine + S-Adenosyl-L-methionine + Reduced acceptor <=> Iminoglycine + 4-Cresol + 5'-Deoxyadenosine + L-Methionine + Acceptor (R10246, EC 4.1.99.19). Catalysed by 2-iminoacetate synthase: thiH (CRECT_1045), CRECT_1408.
(4) 1-Deoxy-D-xylulose 5-phosphate + Iminoglycine + Thiocarboxy-[sulfur-carrier protein] <=> 2-[(2R,5Z)-2-Carboxy-4-methylthiazol-5(2H)-ylidene]ethyl phosphate. 1-Deoxy-D-xylulose 5-phosphate + Iminoglycine + Thiocarboxy-[sulfur-carrier protein] <=> 2-[(2R,5Z)-2-Carboxy-4-methylthiazol-5(2H)-ylidene]ethyl phosphate + Sulfur-carrier protein + 2 H2O (R10247, EC 2.8.1.10). Catalysed by thiazole synthase: thiG (CRECT_1044).
(5) 2-[(2R,5Z)-2-Carboxy-4-methylthiazol-5(2H)-ylidene]ethyl phosphate <=> 2-(2-Carboxy-4-methylthiazol-5-yl)ethyl phosphate (R09977, EC 5.3.99.10). Catalysed by thiazole tautomerase (transcriptional regulator TenI): CRECT_1046.
(6) New starting compound: Aminoimidazole ribotide <=> 4-Amino-2-methyl-5-(phosphooxymethyl)pyrimidine. Aminoimidazole ribotide + S-Adenosyl-L-methionine <=> 4-Amino-2-methyl-5-(phosphooxymethyl)pyrimidine + 5'-Deoxyadenosine + L-Methionine + Formate + CO (R03472, EC 4.1.99.17). Catalysed by phosphomethylpyrimidine synthase: thiC (CRECT_0651).
(7) 4-Amino-2-methyl-5-(phosphooxymethyl)pyrimidine <=> 4-Amino-5-hydroxymethyl-2-methylpyrimidine diphosphate. ATP + 4-Amino-2-methyl-5-(phosphooxymethyl)pyrimidine <=> ADP + 4-Amino-5-hydroxymethyl-2-methylpyrimidine diphosphate (R04509, EC 2.7.4.7). Catalysed by hydroxymethylpyrimidine/phosphomethylpyrimidine kinase: thiD (CRECT_0129), CRECT_0582, CRECT_2000.
(8) 4-Amino-5-hydroxymethyl-2-methylpyrimidine diphosphate + 2-(2-Carboxy-4-methylthiazol-5-yl)ethyl phosphate <=> Thiamin monophosphate. 4-Amino-5-hydroxymethyl-2-methylpyrimidine diphosphate + 2-(2-Carboxy-4-methylthiazol-5-yl)ethyl phosphate <=> Thiamin monophosphate + Diphosphate + CO2 (R10712, EC 2.5.1.3). Catalysed by thiamine-phosphate pyrophosphorylase: thiE (CRECT_0581).
(9) Thiamin monophosphate <=> Thiamin diphosphate. ATP + Thiamin monophosphate <=> ADP + Thiamin diphosphate (R00617, EC 2.7.4.16). Catalysed by thiamine-monophosphate kinase: thiL (CRECT_1024).

## Glycolysis (Embden-Meyerhof pathway), glucose => pyruvate (module M00001, partly present)
(1) alpha-D-Glucose <=> alpha-D-Glucose 6-phosphate. Reaction R01786 or R02189 or R09085. No gene is listed for this step.
(2) alpha-D-Glucose 6-phosphate <=> D-Fructose 6-phosphate (R13199, EC 5.3.1.9). Catalysed by glucose-6-phosphate isomerase: pgi (CRECT_0646).
(3) D-Fructose 6-phosphate <=> D-Fructose 1,6-bisphosphate. Reaction R00756 or R05805. No gene is listed for this step.
(4) D-Fructose 1,6-bisphosphate <=> Glycerone phosphate + D-Glyceraldehyde 3-phosphate. Reaction R01068 (fbaA), as in step 7 of module M00003.
(5) Glycerone phosphate <=> D-Glyceraldehyde 3-phosphate. Reaction R01015 (tpiA), as in step 6 of module M00003.
(6) D-Glyceraldehyde 3-phosphate <=> 3-Phospho-D-glyceroyl phosphate. Reaction R01061 (gapA), as in step 5 of module M00003.
(7) 3-Phospho-D-glyceroyl phosphate <=> 3-Phospho-D-glycerate. Reaction R01512 (pgk), as in step 4 of module M00003.
(8) 3-Phospho-D-glycerate <=> 2-Phospho-D-glycerate. Reaction R01518 (pgm), as in step 3 of module M00003.
(9) 2-Phospho-D-glycerate <=> Phosphoenolpyruvate. Reaction R00658 (eno), as in step 2 of module M00003.
(10) Phosphoenolpyruvate <=> Pyruvate. ATP + Pyruvate <=> ADP + Phosphoenolpyruvate (R00200, EC 2.7.1.40). Catalysed by pyruvate kinase: pykF (CRECT_0456).

## C5 isoprenoid biosynthesis, non-mevalonate pathway (module M00096, partly present)
(1) D-Glyceraldehyde 3-phosphate + Pyruvate <=> 1-Deoxy-D-xylulose 5-phosphate. Pyruvate + D-Glyceraldehyde 3-phosphate <=> 1-Deoxy-D-xylulose 5-phosphate + CO2 (R05636, EC 2.2.1.7). Catalysed by 1-deoxy-D-xylulose-5-phosphate synthase: dxs (CRECT_2079).
(2) 1-Deoxy-D-xylulose 5-phosphate <=> 2-C-Methyl-D-erythritol 4-phosphate. 2-C-Methyl-D-erythritol 4-phosphate + NADP+ <=> 1-Deoxy-D-xylulose 5-phosphate + NADPH + H+ (R05688, EC 1.1.1.267). Catalysed by 1-deoxy-D-xylulose-5-phosphate reductoisomerase: dxr (CRECT_0212).
(3) 2-C-Methyl-D-erythritol 4-phosphate <=> 4-(Cytidine 5'-diphospho)-2-C-methyl-D-erythritol. 2-C-Methyl-D-erythritol 4-phosphate + CTP <=> 4-(Cytidine 5'-diphospho)-2-C-methyl-D-erythritol + Diphosphate (R05633, EC 2.7.7.60). Catalysed by 2-C-methyl-D-erythritol 4-phosphate cytidylyltransferase / 2-C-methyl-D-erythritol 2,4-cyclodiphosphate synthase: ispDF (CRECT_0650).
(4) 4-(Cytidine 5'-diphospho)-2-C-methyl-D-erythritol <=> 2-Phospho-4-(cytidine 5'-diphospho)-2-C-methyl-D-erythritol. 4-(Cytidine 5'-diphospho)-2-C-methyl-D-erythritol + ATP <=> 2-Phospho-4-(cytidine 5'-diphospho)-2-C-methyl-D-erythritol + ADP (R05634, EC 2.7.1.148). Catalysed by 4-diphosphocytidyl-2-C-methyl-D-erythritol kinase: ispE (CRECT_0745).
(5) 2-Phospho-4-(cytidine 5'-diphospho)-2-C-methyl-D-erythritol <=> 2-C-Methyl-D-erythritol 2,4-cyclodiphosphate. 2-Phospho-4-(cytidine 5'-diphospho)-2-C-methyl-D-erythritol <=> 2-C-Methyl-D-erythritol 2,4-cyclodiphosphate + CMP (R05637, EC 4.6.1.12). Catalysed by 2-C-methyl-D-erythritol 4-phosphate cytidylyltransferase / 2-C-methyl-D-erythritol 2,4-cyclodiphosphate synthase: ispDF.
(6) 2-C-Methyl-D-erythritol 2,4-cyclodiphosphate <=> 1-Hydroxy-2-methyl-2-butenyl 4-diphosphate. 2-C-Methyl-D-erythritol 2,4-cyclodiphosphate + 2 Reduced ferredoxin <=> 1-Hydroxy-2-methyl-2-butenyl 4-diphosphate + H2O + 2 Oxidized ferredoxin (R08689, EC 1.17.7.1). Catalysed by (E)-4-hydroxy-3-methylbut-2-enyl-diphosphate synthase: ispG (CRECT_0808). Alternatively: 1-Hydroxy-2-methyl-2-butenyl 4-diphosphate + H2O + Oxidized flavodoxin <=> 2-C-Methyl-D-erythritol 2,4-cyclodiphosphate + Reduced flavodoxin (R10859, EC 1.17.7.3). Catalysed by (E)-4-hydroxy-3-methylbut-2-enyl-diphosphate synthase: ispG.
(7) 1-Hydroxy-2-methyl-2-butenyl 4-diphosphate <=> Isopentenyl diphosphate. 1-Hydroxy-2-methyl-2-butenyl 4-diphosphate + 2 Reduced ferredoxin + 2 H+ <=> Isopentenyl diphosphate + 2 Oxidized ferredoxin + H2O (R05884, EC 1.17.7.4). Catalysed by 4-hydroxy-3-methylbut-2-en-1-yl diphosphate reductase: ispH (CRECT_0550).
(8) Isopentenyl diphosphate <=> Dimethylallyl diphosphate. Reaction R01123. No gene is listed for this step.

## Pimeloyl-ACP biosynthesis, BioC-BioH pathway, malonyl-ACP => pimeloyl-ACP (module M00572, partly present)
(1) Malonyl-[acyl-carrier protein] <=> Malonyl-[acp] methyl ester. Reaction R09543. No gene is listed for this step.
(2) Malonyl-[acp] methyl ester <=> 3-Ketoglutaryl-[acp] methyl ester. Malonyl-[acp] methyl ester + Malonyl-[acyl-carrier protein] <=> 3-Ketoglutaryl-[acp] methyl ester + CO2 + Acyl-carrier protein (R10115, EC 2.3.1.179, 2.3.1.41). Catalysed by 3-oxoacyl-[acyl-carrier-protein] synthase I: CRECT_1027; 3-oxoacyl-[acyl-carrier-protein] synthase II: CRECT_1030, fabF.
(3) 3-Ketoglutaryl-[acp] methyl ester <=> 3-Hydroxyglutaryl-[acp] methyl ester. 3-Ketoglutaryl-[acp] methyl ester + NADPH + H+ <=> 3-Hydroxyglutaryl-[acp] methyl ester + NADP+ (R10116, EC 1.1.1.100). Catalysed by 3-oxoacyl-[acyl-carrier protein] reductase: CRECT_1029, fabG.
(4) 3-Hydroxyglutaryl-[acp] methyl ester <=> Enoylglutaryl-[acp] methyl ester. 3-Hydroxyglutaryl-[acp] methyl ester <=> Enoylglutaryl-[acp] methyl ester + H2O (R10117, EC 4.2.1.59). Catalysed by 3-hydroxyacyl-[acyl-carrier-protein] dehydratase: fabZ.
(5) Enoylglutaryl-[acp] methyl ester <=> Glutaryl-[acp] methyl ester. Enoylglutaryl-[acp] methyl ester + NADPH + H+ <=> Glutaryl-[acp] methyl ester + NADP+ (R10118, EC 1.3.1.10). Catalysed by enoyl-[acyl-carrier protein] reductase I: fabI.
(6) Glutaryl-[acp] methyl ester <=> 3-Ketopimeloyl-[acp] methyl ester. Glutaryl-[acp] methyl ester + Malonyl-[acyl-carrier protein] <=> 3-Ketopimeloyl-[acp] methyl ester + CO2 + Acyl-carrier protein (R10119, EC 2.3.1.179, 2.3.1.41). Catalysed by 3-oxoacyl-[acyl-carrier-protein] synthase I: CRECT_1027; 3-oxoacyl-[acyl-carrier-protein] synthase II: CRECT_1030, fabF.
(7) 3-Ketopimeloyl-[acp] methyl ester <=> 3-Hydroxypimeloyl-[acp] methyl ester. 3-Ketopimeloyl-[acp] methyl ester + NADPH + H+ <=> 3-Hydroxypimeloyl-[acp] methyl ester + NADP+ (R10120, EC 1.1.1.100). Catalysed by 3-oxoacyl-[acyl-carrier protein] reductase: CRECT_1029, fabG.
(8) 3-Hydroxypimeloyl-[acp] methyl ester <=> Enoylpimeloyl-[acp] methyl ester. 3-Hydroxypimeloyl-[acp] methyl ester <=> Enoylpimeloyl-[acp] methyl ester + H2O (R10121, EC 4.2.1.59). Catalysed by 3-hydroxyacyl-[acyl-carrier-protein] dehydratase: fabZ.
(9) Enoylpimeloyl-[acp] methyl ester <=> Pimeloyl-[acyl-carrier protein] methyl ester. Enoylpimeloyl-[acp] methyl ester + NADPH + H+ <=> Pimeloyl-[acyl-carrier protein] methyl ester + NADP+ (R10122, EC 1.3.1.10). Catalysed by enoyl-[acyl-carrier protein] reductase I: fabI.
(10) Pimeloyl-[acyl-carrier protein] methyl ester <=> Pimeloyl-[acyl-carrier protein]. Reaction R09725. No gene is listed for this step.

## Methionine biosynthesis, aspartate => homoserine => methionine (module M00017, partly present)
(1) L-Aspartate <=> 4-Phospho-L-aspartate. Reaction R00480 (lysC), as in step 1 of module M00526.
(2) 4-Phospho-L-aspartate <=> L-Aspartate 4-semialdehyde. Reaction R02291 (asd), as in step 2 of module M00526.
(3) L-Aspartate 4-semialdehyde <=> L-Homoserine. Reaction R01773 (hom), as in step 3 of module M00018. Alternatively: Reaction R01775 (hom), as in step 3 of module M00018.
(4) L-Homoserine <=> O-Succinyl-L-homoserine. Succinyl-CoA + L-Homoserine <=> CoA + O-Succinyl-L-homoserine (R01777, EC 2.3.1.46). Catalysed by homoserine O-acetyltransferase/O-succinyltransferase: metX (CRECT_1052).
(5) O-Succinyl-L-homoserine <=> L-Cystathionine. Reaction R03260. No gene is listed for this step.
(6) From the product of step 3: L-Homoserine <=> O-Phospho-L-homoserine. Reaction R01771 (thrB), as in step 4 of module M00018.
(7) O-Phospho-L-homoserine <=> L-Cystathionine. Reaction R13363. No gene is listed for this step.
(8) L-Cystathionine <=> L-Homocysteine. L-Cystathionine + H2O <=> L-Homocysteine + Ammonia + Pyruvate (R01286, EC 4.4.1.13). Catalysed by cysteine-S-conjugate beta-lyase: CRECT_2363.
(9) L-Homocysteine <=> L-Methionine. Reaction R00946 or R04405. No gene is listed for this step.

## De novo pyrimidine biosynthesis, glutamine (+ PRPP) => UMP (module M00051, partly present)
(1) L-Glutamine <=> Carbamoyl phosphate. 2 ATP + L-Glutamine + HCO3- + H2O <=> 2 ADP + Orthophosphate + L-Glutamate + Carbamoyl phosphate (R00575, EC 6.3.5.5). Catalysed by carbamoyl-phosphate synthase large subunit: carB (CRECT_2111); carbamoyl-phosphate synthase small subunit: carA (CRECT_0362).
(2) Carbamoyl phosphate <=> N-Carbamoyl-L-aspartate. Carbamoyl phosphate + L-Aspartate <=> Orthophosphate + N-Carbamoyl-L-aspartate (R01397, EC 2.1.3.2). Catalysed by aspartate carbamoyltransferase catalytic subunit: pyrB (CRECT_1289).
(3) N-Carbamoyl-L-aspartate <=> (S)-Dihydroorotate. (S)-Dihydroorotate + H2O <=> N-Carbamoyl-L-aspartate (R01993, EC 3.5.2.3). Catalysed by dihydroorotase: pyrC2 (CRECT_1290).
(4) (S)-Dihydroorotate <=> Orotate. (S)-Dihydroorotate + Quinone <=> Orotate + Hydroquinone (R01868, EC 1.3.5.2). Catalysed by dihydroorotate dehydrogenase: pyrD (CRECT_1195).
(5) Orotate + 5-Phospho-alpha-D-ribose 1-diphosphate <=> Orotidine 5'-phosphate. Orotidine 5'-phosphate + Diphosphate <=> Orotate + 5-Phospho-alpha-D-ribose 1-diphosphate (R01870, EC 2.4.2.10). Catalysed by orotate phosphoribosyltransferase: pyrE (CRECT_0133).
(6) Orotidine 5'-phosphate <=> UMP. Orotidine 5'-phosphate <=> UMP + CO2 (R00965, EC 4.1.1.23). Catalysed by orotidine-5'-phosphate decarboxylase: pyrF (CRECT_1647).

## Pyrimidine deoxyribonucleotide biosynthesis, UDP => dTTP (module M00938, partly present)
(1) UDP <=> dUDP. Reaction R02018 (nrdA, nrdB), as in step 7 of module M00053.
(2) dUDP <=> dUTP. Reaction R02331 (ndk), as in step 8 of module M00053.
(3) dUTP <=> dUMP. Reaction R02100. No gene is listed for this step.
(4) dUMP <=> dTMP. 5,10-Methylenetetrahydrofolate + dUMP + NADPH + H+ <=> Tetrahydrofolate + dTMP + NADP+ (R06613, EC 2.1.1.148). Catalysed by thymidylate synthase (FAD): thyX (CRECT_2414).
(5) dTMP <=> dTDP. ATP + dTMP <=> ADP + dTDP (R02094, EC 2.7.4.9). Catalysed by dTMP kinase: tmk (CRECT_1130).
(6) dTDP <=> dTTP. ATP + dTDP <=> ADP + dTTP (R02093, EC 2.7.4.6). Catalysed by nucleoside-diphosphate kinase: ndk.

## Pantothenate biosynthesis, valine/L-aspartate => pantothenate (module M00119, partly present)
(1) L-Valine <=> 3-Methyl-2-oxobutanoic acid. Reaction R01214 (ilvE), as in step 5 of module M00019.
(2) 3-Methyl-2-oxobutanoic acid <=> 2-Dehydropantoate. 5,10-Methylenetetrahydrofolate + 3-Methyl-2-oxobutanoic acid + H2O <=> Tetrahydrofolate + 2-Dehydropantoate (R01226, EC 2.1.2.11). Catalysed by 3-methyl-2-oxobutanoate hydroxymethyltransferase: panB (CRECT_0621).
(3) 2-Dehydropantoate <=> (R)-Pantoate. Reaction R02472. No gene is listed for this step.
(4) New starting compound: L-Aspartate <=> beta-Alanine. L-Aspartate <=> beta-Alanine + CO2 (R00489, EC 4.1.1.11). Catalysed by aspartate 1-decarboxylase: panD (CRECT_0108).
(5) (R)-Pantoate + beta-Alanine <=> Pantothenate. ATP + (R)-Pantoate + beta-Alanine <=> AMP + Diphosphate + Pantothenate (R02473, EC 6.3.2.1). Catalysed by pantoate--beta-alanine ligase: panC (CRECT_1743).

## Adenine ribonucleotide degradation, AMP => Urate (module M00958, partly present)
(1) AMP <=> IMP. Reaction R00181. No gene is listed for this step.
(2) IMP <=> Inosine. IMP + H2O <=> Inosine + Orthophosphate (R01126, EC 3.1.3.5). Catalysed by 5'/3'-nucleotidase: surE (CRECT_2103).
(3) From the substrate of step 1: AMP <=> Adenosine. AMP + H2O <=> Adenosine + Orthophosphate (R00183, EC 3.1.3.5). Catalysed by 5'/3'-nucleotidase: surE.
(4) Adenosine <=> Inosine. Adenosine + H2O <=> Inosine + Ammonia (R01560, EC 3.5.4.4). Catalysed by purine-nucleoside/S-methyl-5'-thioadenosine phosphorylase / adenosine deaminase: CRECT_1777.
(5) Inosine <=> Hypoxanthine. Inosine + Orthophosphate <=> Hypoxanthine + alpha-D-Ribose 1-phosphate (R01863, EC 2.4.2.1). Catalysed by purine-nucleoside/S-methyl-5'-thioadenosine phosphorylase / adenosine deaminase: CRECT_1777.
(6) Hypoxanthine <=> Xanthine. Reaction R01768 or R01769. No gene is listed for this step.
(7) Xanthine <=> Urate. Reaction R02103 or R02107. No gene is listed for this step.

## Tyrosine biosynthesis, chorismate => HPP => tyrosine (module M00025, partly present)
(1) Chorismate <=> Prephenate (R01715, EC 5.4.99.5). Catalysed by chorismate mutase / prephenate dehydratase: pheA (CRECT_2084).
(2) Prephenate <=> 3-(4-Hydroxyphenyl)pyruvate. Prephenate + NAD+ <=> 3-(4-Hydroxyphenyl)pyruvate + CO2 + NADH + H+ (R01728, EC 1.3.1.12). Catalysed by prephenate dehydrogenase: tyrA (CRECT_1965).
(3) 3-(4-Hydroxyphenyl)pyruvate <=> L-Tyrosine. L-Tyrosine + 2-Oxoglutarate <=> 3-(4-Hydroxyphenyl)pyruvate + L-Glutamate (R00734, EC 2.6.1.1, 2.6.1.9). Catalysed by aspartate aminotransferase: aspB (CRECT_1133); histidinol-phosphate aminotransferase: hisC.

## Isoleucine biosynthesis, pyruvate => 2-oxobutanoate (module M00535, partly present)
(1) Pyruvate <=> (R)-2-Methylmalate. Reaction R07399. No gene is listed for this step.
(2) (R)-2-Methylmalate <=> 2-Methylmaleate. (R)-2-Methylmalate <=> 2-Methylmaleate + H2O (R03896, EC 4.2.1.35). Catalysed by 3-isopropylmalate/(R)-2-methylmalate dehydratase large subunit: leuC; 3-isopropylmalate/(R)-2-methylmalate dehydratase small subunit: leuD.
(3) 2-Methylmaleate <=> D-erythro-3-Methylmalate. 2-Methylmaleate + H2O <=> D-erythro-3-Methylmalate (R03898, EC 4.2.1.35). Catalysed by 3-isopropylmalate/(R)-2-methylmalate dehydratase large subunit: leuC; 3-isopropylmalate/(R)-2-methylmalate dehydratase small subunit: leuD.
(4) D-erythro-3-Methylmalate <=> 2-Oxobutanoate. 2-Oxobutanoate + CO2 + NADH + H+ <=> D-erythro-3-Methylmalate + NAD+ (R00994, EC 1.1.1.85). Catalysed by 3-isopropylmalate dehydrogenase: leuB.

## Thiamine salvage pathway, HMP/HET => TMP (module M00899, partly present)
(1) 5-(2-Hydroxyethyl)-4-methylthiazole <=> 4-Methyl-5-(2-phosphooxyethyl)thiazole. Reaction R04448. No gene is listed for this step.
(2) New starting compound: 4-Amino-5-hydroxymethyl-2-methylpyrimidine <=> 4-Amino-2-methyl-5-(phosphooxymethyl)pyrimidine. ATP + 4-Amino-5-hydroxymethyl-2-methylpyrimidine <=> ADP + 4-Amino-2-methyl-5-(phosphooxymethyl)pyrimidine (R03471, EC 2.7.1.49). Catalysed by hydroxymethylpyrimidine/phosphomethylpyrimidine kinase: thiD, CRECT_0582, CRECT_2000.
(3) 4-Amino-2-methyl-5-(phosphooxymethyl)pyrimidine <=> 4-Amino-5-hydroxymethyl-2-methylpyrimidine diphosphate. Reaction R04509 (thiD, CRECT_0582, CRECT_2000), as in step 7 of module M00127.
(4) 4-Amino-5-hydroxymethyl-2-methylpyrimidine diphosphate + 4-Methyl-5-(2-phosphooxyethyl)thiazole <=> Thiamin monophosphate. 4-Amino-5-hydroxymethyl-2-methylpyrimidine diphosphate + 4-Methyl-5-(2-phosphooxyethyl)thiazole <=> Diphosphate + Thiamin monophosphate (R03223, EC 2.5.1.3). Catalysed by thiamine-phosphate pyrophosphorylase: thiE.

## GDP-D-Rha4N biosynthesis, Fru-6P => GDP-D-Rha4N (module M01006, partly present)
(1) D-Fructose 6-phosphate <=> D-Mannose 6-phosphate. Reaction R00772. No gene is listed for this step.
(2) D-Mannose 6-phosphate <=> D-Mannose 1-phosphate (R01818, EC 5.4.2.8). Catalysed by phosphomannomutase / phosphoglucomutase: CRECT_0851.
(3) D-Mannose 1-phosphate <=> GDP-mannose. GTP + D-Mannose 1-phosphate <=> Diphosphate + GDP-mannose (R00885, EC 2.7.7.13). Catalysed by mannose-1-phosphate guanylyltransferase: CRECT_0852.
(4) GDP-mannose <=> GDP-4-dehydro-6-deoxy-D-mannose. Reaction R00888 (CRECT_0859), as in step 1 of module M01019.
(5) GDP-4-dehydro-6-deoxy-D-mannose <=> GDP-4-amino-4,6-dideoxy-alpha-D-mannose. Reaction R10460. No gene is listed for this step.

## UDP-Glc biosynthesis, Glc => UDP-Glc (module M00549, partly present)
(1) alpha-D-Glucose <=> alpha-D-Glucose 6-phosphate. Reaction R01786 or R02189. No gene is listed for this step.
(2) alpha-D-Glucose 6-phosphate <=> D-Glucose 1-phosphate. D-Glucose 1-phosphate <=> alpha-D-Glucose 6-phosphate (R00959, EC 5.4.2.2). Catalysed by phosphomannomutase / phosphoglucomutase: CRECT_0851.
(3) D-Glucose 1-phosphate <=> UDP-glucose. UTP + D-Glucose 1-phosphate <=> Diphosphate + UDP-glucose (R00289, EC 2.7.7.9). Catalysed by UTP--glucose-1-phosphate uridylyltransferase: galU (CRECT_0647).

## Guanine ribonucleotide degradation, GMP => Urate (module M00959, partly present)
(1) GMP <=> Guanosine. GMP + H2O <=> Guanosine + Orthophosphate (R01227, EC 3.1.3.5). Catalysed by 5'/3'-nucleotidase: surE.
